Xylene degradation in Streptococcus dysgalactiae subsp. equisimilis RE378
Subsystem of Path2Models BMID000000142368, a genome-scale metabolic model of Streptococcus dysgalactiae subsp. equisimilis RE378. It holds 1 reaction and 1 gene.
The model assigns no subsystems; reactions are grouped by the KEGG pathway of their KEGG reaction, so a group may be only a fragment of its pathway. Arrows are two-way because the pipeline did not curate directions.

1. acetaldehyde:NAD+ oxidoreductase (CoA-acetylating), EC 1.2.1.10
   H(+) + NADH(2-) + acetyl-CoA(4-) <-> CoA + acetaldehyde + NAD(+)  (intracellular)
   Genes: GGS_0059
   KEGG R00228